Model Exported from COBRA Toolbox (hongzhonglu/yeast_GEM_multi_omics_analysis): Transport [c, v]
Organism: Saccharomyces cerevisiae S288C
38 reactions and 14 genes.

1. glutathione transport (r_1168)
   glutathione (s_0750) ⇌ glutathione (s_0753)  (cytoplasm)
   Genes: YCF1 [YDR135C] or BPT1 [YLL015W]

2. glycogen vacuolar 'transport' via autophagy (r_1174)
   glycogen (s_0773) → glycogen (s_0774)  (cytoplasm)

3. L-arganine transport (r_1185)
   H+ (s_0802) + L-arginine (s_0965) → H+ (s_0794) + L-arginine (s_0968)  (cytoplasm)
   Genes: YPQ1 [YOL092W] or VBA2 [YBR293W]

4. L-aspartate transport (r_1188)
   H+ (s_0802) + L-asparagine (s_0972) → H+ (s_0794) + L-asparagine (s_0969)  (cytoplasm)
   Genes: AVT3 [YKL146W] or AVT4 [YNL101W]

5. L-aspartate transport (r_1189)
   H+ (s_0802) + L-aspartate (s_0977) → H+ (s_0794) + L-aspartate (s_0973)  (cytoplasm)
   Genes: AVT6 [YER119C]

6. L-glutamate transport (r_1195)
   H+ (s_0802) + L-glutamate (s_0996) → H+ (s_0794) + L-glutamate (s_0991)  (cytoplasm)
   Genes: AVT6 [YER119C]

7. L-glutamine transport (r_1198)
   H+ (s_0802) + L-glutamine (s_1002) → H+ (s_0794) + L-glutamine (s_0999)  (cytoplasm)
   Genes: AVT3 [YKL146W] or AVT4 [YNL101W]

8. L-histidine transport, vacuolar (r_1200)
   H+ (s_0802) + L-histidine (s_1006) → H+ (s_0794) + L-histidine (s_1009)  (cytoplasm)
   Genes: YPQ1 [YOL092W] or VBA2 [YBR293W] or VBA3 [YCL069W] or VBA1 [YMR088C]

9. L-isoleucine transport (r_1204)
   H+ (s_0802) + L-isoleucine (s_1019) → H+ (s_0794) + L-isoleucine (s_1016)  (cytoplasm)
   Genes: AVT3 [YKL146W] or AVT4 [YNL101W]

10. L-leucine transport, vacuoluar (r_1210)
   H+ (s_0802) + L-leucine (s_1024) → H+ (s_0794) + L-leucine (s_1021)  (cytoplasm)
   Genes: AVT3 [YKL146W] or AVT4 [YNL101W]

11. L-lysine transport (r_1212)
   H+ (s_0802) + L-lysine (s_1025) → H+ (s_0794) + L-lysine (s_1028)  (cytoplasm)
   Genes: YPQ1 [YOL092W] or VBA2 [YBR293W] or VBA3 [YCL069W] or VBA1 [YMR088C]

12. putrescine transport (r_1252)
   H+ (s_0802) + putrescine (s_1389) ⇌ H+ (s_0794) + putrescine (s_1391)  (cytoplasm)
   Genes: TPO1 [YLL028W] or TPO4 [YOR273C]

13. spermidine transport (r_1261)
   H+ (s_0802) + spermidine (s_1439) ⇌ H+ (s_0794) + spermidine (s_1441)  (cytoplasm)
   Genes: TPO1 [YLL028W] or TPO4 [YOR273C]

14. spermine transport (r_1263)
   H+ (s_0802) + spermine (s_1442) ⇌ H+ (s_0794) + spermine (s_1444)  (cytoplasm)
   Genes: TPO2 [YGR138C] or TPO1 [YLL028W] or TPO4 [YOR273C] or TPO3 [YPR156C]

15. H+ diffusion (r_1831)
   H+ (s_0794) ⇌ H+ (s_0802)  (cytoplasm)

16. trehalose vacuolar transport (r_2080)
   trehalose (s_1520) ⇌ trehalose (s_1522)  (cytoplasm)

17. water diffusion (r_2099)
   H2O (s_0803) ⇌ H2O (s_0810)  (cytoplasm)

18. L-alanyl-L-glutamate transport in via proton symport (r_4399)
   H+ (s_0794) + Ala-Glu (s_4038) ⇌ H+ (s_0802) + Ala-Glu (s_4039)  (cytoplasm)

19. Ala-Thr transport via proton symport (r_4401)
   H+ (s_0794) + Ala-Thr (s_4041) ⇌ H+ (s_0802) + Ala-Thr (s_4042)  (cytoplasm)
   Note: added after the Biolog update (PR #149); Ala-Thr_N Source

20. Gly-Met transport via proton symport (r_4423)
   H+ (s_0794) + Gly-Met (s_4086) ⇌ H+ (s_0802) + Gly-Met (s_4087)  (cytoplasm)

21. Gly-Gln transport via proton symport (r_4425)
   H+ (s_0794) + Gly-Gln (s_4057) ⇌ H+ (s_0802) + Gly-Gln (s_4058)  (cytoplasm)

22. Ala-Gln transport via proton symport (r_4426)
   H+ (s_0794) + Ala-Gln (s_4035) ⇌ H+ (s_0802) + Ala-Gln (s_4036)  (cytoplasm)

23. Ala-His transport via proton symport (r_4430)
   H+ (s_0794) + Ala-His (s_4051) ⇌ H+ (s_0802) + Ala-His (s_4052)  (cytoplasm)

24. ala-L-asp-L transport via proton symport (r_4431)
   H+ (s_0794) + Ala-Asp (s_4120) ⇌ H+ (s_0802) + Ala-Asp (s_4121)  (cytoplasm)

25. Gly-Glu transport via proton symport (cytosol to vacuole) (r_4438)
   H+ (s_0794) + Gly-Glu (s_4060) ⇌ H+ (s_0802) + Gly-Glu (s_4061)  (cytoplasm)
   Note: added after the Biolog update (PR #149); Gly-Glu_N Source

26. L-methionine transport, vacuoluar (r_4440)
   L-methionine (s_1029) ⇌ L-methionine (s_3758)  (cytoplasm)
   Note: added after the Biolog update (PR #149); L-methionine_N Source

27. L-threonine transport, vacuoluar (r_4441)
   L-threonine (s_1045) ⇌ L-threonine (s_4043)  (cytoplasm)
   Note: added after the Biolog update (PR #149); L-threonine_N Source

28. Met-Ala transport via proton symport (cytosol to vacuole) (r_4449)
   H+ (s_0794) + Met-Ala (s_4144) ⇌ H+ (s_0802) + Met-Ala (s_3757)  (cytoplasm)
   Note: added after the Biolog update (PR #149); Met-Ala_N Source

29. Ala-Leu transport via proton symport (cytosol to vacuole) (r_4472)
   H+ (s_0794) + Ala-Leu (s_4169) ⇌ H+ (s_0802) + Ala-Leu (s_3840)  (cytoplasm)
   Note: added after the Biolog update (PR #149); Ala-Leu_N Source

30. L-alanylglycine transport via proton antiport (r_4474)
   H+ (s_0794) + Ala-Gly (s_4171) ⇌ H+ (s_0802) + Ala-Gly (s_3838)  (cytoplasm)

31. Gly-Asn transport via proton symport (r_4479)
   H+ (s_0794) + Gly-Asn (s_4054) ⇌ H+ (s_0802) + Gly-Asn (s_4055)  (cytoplasm)
   Note: added after the Biolog update (PR #149); Gly-Asn_N Source

32. L-alanine transport in via proton symport (r_4482)
   H+ (s_0794) + L-alanine (s_0955) ⇌ H+ (s_0802) + L-alanine (s_3759)  (cytoplasm)

33. Glycine transport (vacuole) (r_4483)
   H+ (s_0794) + L-glycine (s_1003) ⇌ H+ (s_0802) + L-glycine (s_3839)  (cytoplasm)

34. ATP transport (r_4619)
   ATP (s_0434) + ADP (s_3883) ⇌ ADP (s_0394) + ATP (s_3881)  (cytoplasm)

35. D-mannose 6-phosphate transport (r_4620)
   D-mannose 6-phosphate (s_0574) ⇌ D-mannose 6-phosphate (s_3898)  (cytoplasm)

36. polyphosphate transport, v-c (r_4744)
   H+ (s_0802) + polyphosphate (s_4290) ⇌ H+ (s_0794) + polyphosphate (s_4018)  (cytoplasm)
   Note: Volatile esters and polyphosphate curation (PR #337)

37. L-tyrosine transport (r_1221)
   H+ (s_0802) + L-tyrosine (s_1051) → H+ (s_0794) + L-tyrosine (s_1055)  (cytoplasm)
   Genes: VBA2 [YBR293W] or AVT1 [YJR001W]

38. L-tyrosine transport (r_1222)
   H+ (s_0802) + L-tyrosine (s_1055) → H+ (s_0794) + L-tyrosine (s_1051)  (cytoplasm)
   Genes: AVT3 [YKL146W] or AVT4 [YNL101W]